Glyoxylate and dicarboxylate metabolism in an organism or community that the file does not name
Subsystem of Pseudomonas_E_iridis_S37_bc32__testmultiplegenomes_RAST_fbamodel_SEED_model (TheMEMOLab/SalmonMicrobialGenomeAtlas_SMGA), a genome-scale metabolic model of an organism or community that the file does not name. It holds 14 reactions and 24 genes.
The model file names no subsystems; reactions are grouped by the subsystem or pathway that their identifiers have in BiGG, VMH, KEGG or MetaCyc, so a group may be only a fragment of its pathway.

- Isocitrate => Succinate + Glyoxalate in the cytosol_0. isocitrate glyoxylate lyase succinate forming (EC 4.1.3.1), encoded by Pseudomonas_E_iridis_S37_bc32__testmultiplegenomes.RAST.CDS.1400.
- NADPH + Glyoxalate + H+ => NADP + Glycolate in the cytosol_0. Glycolate:NADP+ oxidoreductase (EC 1.1.1.26, 1.1.1.79), encoded by Pseudomonas_E_iridis_S37_bc32__testmultiplegenomes.RAST.CDS.3984 or Pseudomonas_E_iridis_S37_bc32__testmultiplegenomes.RAST.CDS.3984.
- O2 + Glycolate => H2O2 + Glyoxalate in the cytosol_0. Glycolate oxygen 2 oxidoreductase (EC 1.1.3.15), encoded by Pseudomonas_E_iridis_S37_bc32__testmultiplegenomes.RAST.CDS.2694.
- NADH + Glyoxalate + H+ => NAD + Glycolate in the cytosol_0. Glycolate:NAD+ oxidoreductase (EC 1.1.1.26, 1.1.1.29, 1.1.99.14), encoded by Pseudomonas_E_iridis_S37_bc32__testmultiplegenomes.RAST.CDS.3984.
- 2 Glyoxalate + H+ => CO2 + Tartronate semialdehyde in the cytosol_0. glyoxylate carboxy lyase dimerizing tartronate semialdehyde forming (EC 4.1.1.47), encoded by Pseudomonas_E_iridis_S37_bc32__testmultiplegenomes.RAST.CDS.3319.
- NAD + Glycerate <=> NADH + H+ + Tartronate semialdehyde in the cytosol_0. Glycerate NAD plus oxidoreductase (EC 1.1.1.60), encoded by Pseudomonas_E_iridis_S37_bc32__testmultiplegenomes.RAST.CDS.3321.
- Hydroxypyruvate <=> Tartronate semialdehyde in the cytosol_0. hydroxypyruvate aldose ketose isomerase (EC 5.3.1.22), encoded by Pseudomonas_E_iridis_S37_bc32__testmultiplegenomes.RAST.CDS.3320.
- NADP + Glycerate <=> NADPH + H+ + Tartronate semialdehyde in the cytosol_0. Glycerate NADP plus oxidoreductase (EC 1.1.1.60), encoded by Pseudomonas_E_iridis_S37_bc32__testmultiplegenomes.RAST.CDS.3321.
- 4-Hydroxy-2-oxoglutarate <=> Pyruvate + Glyoxalate in the cytosol_0. 4 hydroxy 2 oxoglutarate glyoxylate lyase pyruvate forming (EC 4.1.3.16, 4.1.3.42), encoded by Pseudomonas_E_iridis_S37_bc32__testmultiplegenomes.RAST.CDS.599 and Pseudomonas_E_iridis_S37_bc32__testmultiplegenomes.RAST.CDS.599.
- 2 H2O + O2 => 2 H2O2 in the cytosol_0. hydrogen-peroxide:hydrogen-peroxide oxidoreductase (EC 1.11.1.21, 1.11.1.6), encoded by Pseudomonas_E_iridis_S37_bc32__testmultiplegenomes.RAST.CDS.2505 or (Pseudomonas_E_iridis_S37_bc32__testmultiplegenomes.RAST.CDS.5673 or Pseudomonas_E_iridis_S37_bc32__testmultiplegenomes.RAST.CDS.32) or Pseudomonas_E_iridis_S37_bc32__testmultiplegenomes.RAST.CDS.4851.
- H2O + 10-Formyltetrahydrofolate => Formate + H+ + Tetrahydrofolate in the cytosol_0. 10-Formyltetrahydrofolate amidohydrolase (EC 3.5.1.10), encoded by Pseudomonas_E_iridis_S37_bc32__testmultiplegenomes.RAST.CDS.518 or Pseudomonas_E_iridis_S37_bc32__testmultiplegenomes.RAST.CDS.5520.
- NAD + Formate => NADH + CO2 in the cytosol_0. Formate:NAD+ oxidoreductase (EC 1.17.1.9, 1.2.1.2), encoded by Pseudomonas_E_iridis_S37_bc32__testmultiplegenomes.RAST.CDS.2155 or (Pseudomonas_E_iridis_S37_bc32__testmultiplegenomes.RAST.CDS.2159 or Pseudomonas_E_iridis_S37_bc32__testmultiplegenomes.RAST.CDS.2158 or Pseudomonas_E_iridis_S37_bc32__testmultiplegenomes.RAST.CDS.2157) or Pseudomonas_E_iridis_S37_bc32__testmultiplegenomes.RAST.CDS.4666 or Pseudomonas_E_iridis_S37_bc32__testmultiplegenomes.RAST.CDS.2156.
- 2-Oxoglutarate + L-Glutamine + 2 H+ + 2 Reducedferredoxin => 2 L-Glutamate + 2 Oxidizedferredoxin in the cytosol_0. L-Glutamate:ferredoxin oxidoreductase (transaminating) (EC 1.4.7.1), encoded by Pseudomonas_E_iridis_S37_bc32__testmultiplegenomes.RAST.CDS.392.
- H2O + 2-Phosphoglycolate => Phosphate + Glycolate in the cytosol_0. 2-Phosphoglycolate phosphohydrolase (EC 3.1.3.18), encoded by (Pseudomonas_E_iridis_S37_bc32__testmultiplegenomes.RAST.CDS.5605 or Pseudomonas_E_iridis_S37_bc32__testmultiplegenomes.RAST.CDS.4822) or Pseudomonas_E_iridis_S37_bc32__testmultiplegenomes.RAST.CDS.899 or Pseudomonas_E_iridis_S37_bc32__testmultiplegenomes.RAST.CDS.899 or Pseudomonas_E_iridis_S37_bc32__testmultiplegenomes.RAST.CDS.812.

Genes: Pseudomonas_E_iridis_S37_bc32__testmultiplegenomes.RAST.CDS.1400, Pseudomonas_E_iridis_S37_bc32__testmultiplegenomes.RAST.CDS.3984, Pseudomonas_E_iridis_S37_bc32__testmultiplegenomes.RAST.CDS.2505, Pseudomonas_E_iridis_S37_bc32__testmultiplegenomes.RAST.CDS.5673, Pseudomonas_E_iridis_S37_bc32__testmultiplegenomes.RAST.CDS.32, Pseudomonas_E_iridis_S37_bc32__testmultiplegenomes.RAST.CDS.4851, Pseudomonas_E_iridis_S37_bc32__testmultiplegenomes.RAST.CDS.2155, Pseudomonas_E_iridis_S37_bc32__testmultiplegenomes.RAST.CDS.2159, Pseudomonas_E_iridis_S37_bc32__testmultiplegenomes.RAST.CDS.2158, Pseudomonas_E_iridis_S37_bc32__testmultiplegenomes.RAST.CDS.2157, Pseudomonas_E_iridis_S37_bc32__testmultiplegenomes.RAST.CDS.4666, Pseudomonas_E_iridis_S37_bc32__testmultiplegenomes.RAST.CDS.2156, Pseudomonas_E_iridis_S37_bc32__testmultiplegenomes.RAST.CDS.3321, Pseudomonas_E_iridis_S37_bc32__testmultiplegenomes.RAST.CDS.3320, Pseudomonas_E_iridis_S37_bc32__testmultiplegenomes.RAST.CDS.3319, Pseudomonas_E_iridis_S37_bc32__testmultiplegenomes.RAST.CDS.2694, Pseudomonas_E_iridis_S37_bc32__testmultiplegenomes.RAST.CDS.599, Pseudomonas_E_iridis_S37_bc32__testmultiplegenomes.RAST.CDS.518, Pseudomonas_E_iridis_S37_bc32__testmultiplegenomes.RAST.CDS.5520, Pseudomonas_E_iridis_S37_bc32__testmultiplegenomes.RAST.CDS.392, Pseudomonas_E_iridis_S37_bc32__testmultiplegenomes.RAST.CDS.5605, Pseudomonas_E_iridis_S37_bc32__testmultiplegenomes.RAST.CDS.4822, Pseudomonas_E_iridis_S37_bc32__testmultiplegenomes.RAST.CDS.899, Pseudomonas_E_iridis_S37_bc32__testmultiplegenomes.RAST.CDS.812